Polycyclic aromatic hydrocarbon degradation - Bordetella bronchiseptica RB50
KEGG pathway bbr00624
Organism: Bordetella bronchiseptica RB50 (Prokaryotes > Bacteria > Betaproteobacteria > Bordetella)
The steps and any description are KEGG's general ones. This genome's genes are matched to them by orthology.
Class: Metabolism > Xenobiotics biodegradation and metabolism

Reactions:
* Phthalate => cis-4,5-Dihydroxycyclohexa-1(6),2-diene-1,2-dicarboxylate. Phthalate + Oxygen + NADH + H+ <=> cis-4,5-Dihydroxycyclohexa-1(6),2-diene-1,2-dicarboxylate + NAD+ (R03630, EC 1.14.12.7). Catalysed by phthalate 4,5-dioxygenase: BB4773.
* 4,5-Dihydroxyphthalate => 3,4-Dihydroxybenzoate. 4,5-Dihydroxyphthalate <=> 3,4-Dihydroxybenzoate + CO2 (R01635, EC 4.1.1.55). Catalysed by 4,5-dihydroxyphthalate decarboxylase: BB0389.
* 4-Hydroxyphthalate => 3-Hydroxybenzoate. 4-Hydroxyphthalate <=> 3-Hydroxybenzoate + CO2 (R05375, EC 4.1.1.55). Catalysed by 4,5-dihydroxyphthalate decarboxylase: BB0389.
* Fluorene => Fluoren-9-ol. Fluorene + Oxygen + NADH + H+ <=> Fluoren-9-ol + NAD+ + H2O (R05422, EC 1.14.12.12, 1.14.12.-). Catalysed by naphthalene 1,2-dioxygenase ferredoxin component: ndoA (BB1586).
* Fluorene => (+)-(3S,4R)-cis-3,4-Dihydroxy-3,4-dihydrofluorene. Fluorene + Oxygen + NADH + H+ <=> (+)-(3S,4R)-cis-3,4-Dihydroxy-3,4-dihydrofluorene + NAD+ (R05423, EC 1.14.12.12). Catalysed by naphthalene 1,2-dioxygenase ferredoxin component: ndoA.
* Anthracene => Anthracene-cis-1,2-dihydrodiol. Anthracene + Oxygen + NADH + H+ <=> Anthracene-cis-1,2-dihydrodiol + NAD+ (R07704, EC 1.14.12.12). Catalysed by naphthalene 1,2-dioxygenase ferredoxin component: ndoA.
* Benzo[a]pyrene => Benzo[a]pyrene-cis-9,10-dihydrodiol. Benzo[a]pyrene + Oxygen + NADH + H+ <=> Benzo[a]pyrene-cis-9,10-dihydrodiol + NAD+ (R09159, EC 1.14.12.12). Catalysed by naphthalene 1,2-dioxygenase ferredoxin component: ndoA.
